# Nucleotide metabolism - Shewanella sp. LC6
KEGG pathway shen01232
Organism: Shewanella sp. LC6 (Prokaryotes > Bacteria > other Gammaproteobacteria > Alteromonadales)
Projected from a reference pathway through KEGG orthologs, so not all of it need apply to this organism.
Only part of this genome's gene assignments is listed here.
Class: Pathway map

[Guanine ribonucleotide degradation, GMP => Urate (module M00959, partly present)]
1) GMP => Guanosine. GMP + H2O <=> Guanosine + Orthophosphate (R01227, EC 3.1.3.5). Catalysed by 5'/3'-nucleotidase: surE (FJD32_006135).
2) Guanosine <=> Guanine. Guanosine + Orthophosphate <=> Guanine + alpha-D-Ribose 1-phosphate (R02147, EC 2.4.2.1). Catalysed by purine-nucleoside phosphorylase: deoD (FJD32_009975), deoD (FJD32_017040).
3) Guanine => Xanthine. Reaction R01676.
4) Xanthine => Urate. Reaction R02103 or R02107.

[Further reactions]
  IMP => Inosine. IMP + H2O <=> Inosine + Orthophosphate (R01126, EC 3.1.3.5). Catalysed by 5'/3'-nucleotidase: surE.
  AMP => Adenosine. AMP + H2O <=> Adenosine + Orthophosphate (R00183, EC 3.1.3.5). Catalysed by 5'/3'-nucleotidase: surE.
  Inosine <=> Hypoxanthine. Inosine + Orthophosphate <=> Hypoxanthine + alpha-D-Ribose 1-phosphate (R01863, EC 2.4.2.1). Catalysed by purine-nucleoside phosphorylase: deoD.
  N6-(1,2-Dicarboxyethyl)-AMP => AMP. N6-(1,2-Dicarboxyethyl)-AMP <=> Fumarate + AMP (R01083, EC 4.3.2.2). Catalysed by adenylosuccinate lyase: purB (FJD32_010110).
  Xanthosine 5'-phosphate => GMP. ATP + Xanthosine 5'-phosphate + Ammonia <=> AMP + Diphosphate + GMP (R01230, EC 6.3.5.2). Catalysed by GMP synthase (glutamine-hydrolysing): guaA (FJD32_006785).
  Xanthosine 5'-phosphate => GMP. ATP + Xanthosine 5'-phosphate + L-Glutamine + H2O <=> AMP + Diphosphate + GMP + L-Glutamate (R01231, EC 6.3.5.2). Catalysed by GMP synthase (glutamine-hydrolysing): guaA.
  Hypoxanthine => IMP. IMP + Diphosphate <=> Hypoxanthine + 5-Phospho-alpha-D-ribose 1-diphosphate (R01132, EC 2.4.2.8). Catalysed by hypoxanthine phosphoribosyltransferase: hpt (FJD32_004680).
  dGMP => Deoxyguanosine. dGMP + H2O <=> Deoxyguanosine + Orthophosphate (R01968, EC 3.1.3.5). Catalysed by 5'/3'-nucleotidase: surE.
  Deoxyguanosine <=> Guanine. Deoxyguanosine + Orthophosphate <=> Guanine + 2-Deoxy-D-ribose 1-phosphate (R01969, EC 2.4.2.1). Catalysed by purine-nucleoside phosphorylase: deoD.
  Guanine => GMP. GMP + Diphosphate <=> Guanine + 5-Phospho-alpha-D-ribose 1-diphosphate (R01229, EC 2.4.2.8). Catalysed by hypoxanthine phosphoribosyltransferase: hpt.
  UMP => Uridine. UMP + H2O <=> Uridine + Orthophosphate (R00963, EC 3.1.3.5). Catalysed by 5'/3'-nucleotidase: surE.
  Uridine => Uracil. Uridine + H2O <=> Uracil + D-Ribose (R01080, EC 3.2.2.3, 3.2.2.8). Catalysed by pyrimidine-specific ribonucleoside hydrolase: rihA (FJD32_019355).
  CMP => Cytidine. CMP + H2O <=> Cytidine + Orthophosphate (R00511, EC 3.1.3.5). Catalysed by 5'/3'-nucleotidase: surE.
  Cytidine => Uridine. Cytidine + H2O <=> Uridine + Ammonia (R01878, EC 3.5.4.5). Catalysed by cytidine deaminase: cdd (FJD32_009180).
  Cytidine => Cytosine. Cytidine + H2O <=> Cytosine + D-Ribose (R02137, EC 3.2.2.8). Catalysed by pyrimidine-specific ribonucleoside hydrolase: rihA.
  dUMP => Deoxyuridine. dUMP + H2O <=> Deoxyuridine + Orthophosphate (R02102, EC 3.1.3.5). Catalysed by 5'/3'-nucleotidase: surE.
  dCMP => Deoxycytidine. dCMP + H2O <=> Deoxycytidine + Orthophosphate (R01664, EC 3.1.3.5). Catalysed by 5'/3'-nucleotidase: surE.
  Deoxycytidine => Deoxyuridine. Deoxycytidine + H2O <=> Deoxyuridine + Ammonia (R02485, EC 3.5.4.5). Catalysed by cytidine deaminase: cdd.
  dTMP => Thymidine. dTMP + H2O <=> Thymidine + Orthophosphate (R01569, EC 3.1.3.5). Catalysed by 5'/3'-nucleotidase: surE.
  Thymidine <=> Thymine. Thymidine + Orthophosphate <=> Thymine + 2-Deoxy-D-ribose 1-phosphate (R01570, EC 2.4.2.4). Catalysed by thymidine phosphorylase: deoA (FJD32_017050).
  dTTP => dTMP. dTTP + H2O <=> dTMP + Diphosphate (R11323, EC 3.6.1.9). Catalysed by nucleoside triphosphate diphosphatase: mazG (FJD32_006100).
  Adenosine <=> Adenine. Adenosine + Orthophosphate <=> Adenine + alpha-D-Ribose 1-phosphate (R01561, EC 2.4.2.1). Catalysed by purine-nucleoside phosphorylase: deoD.
  Xanthine => Xanthosine 5'-phosphate. Xanthosine 5'-phosphate + Diphosphate <=> Xanthine + 5-Phospho-alpha-D-ribose 1-diphosphate (R02142, EC 2.4.2.8). Catalysed by hypoxanthine phosphoribosyltransferase: hpt.
  Xanthosine 5'-phosphate => Xanthosine. Xanthosine 5'-phosphate + H2O <=> Xanthosine + Orthophosphate (R02719, EC 3.1.3.5). Catalysed by 5'/3'-nucleotidase: surE.
  Xanthosine <=> Xanthine. Xanthosine + Orthophosphate <=> Xanthine + alpha-D-Ribose 1-phosphate (R02297, EC 2.4.2.1). Catalysed by purine-nucleoside phosphorylase: deoD.
  ATP => AMP. ATP + H2O <=> AMP + Diphosphate (R00087, EC 3.6.1.9). Catalysed by nucleoside triphosphate diphosphatase: mazG.
  ATP => dATP. ATP + Formate <=> dATP + CO2 + H2O (R11634, EC 1.1.98.6). Catalysed by ribonucleoside-triphosphate reductase (formate): nrdD (FJD32_009025).
  GTP => GMP. GTP + H2O <=> GMP + Diphosphate (R00426, EC 3.6.1.9). Catalysed by nucleoside triphosphate diphosphatase: mazG.
  GTP => dGTP. GTP + Formate <=> dGTP + CO2 + H2O (R11633, EC 1.1.98.6). Catalysed by ribonucleoside-triphosphate reductase (formate): nrdD.
  UTP => UMP. UTP + H2O <=> UMP + Diphosphate (R00662, EC 3.6.1.9). Catalysed by nucleoside triphosphate diphosphatase: mazG.
  UTP => dUTP. UTP + Formate <=> dUTP + CO2 + H2O (R11635, EC 1.1.98.6). Catalysed by ribonucleoside-triphosphate reductase (formate): nrdD.
  CTP => CMP. CTP + H2O <=> CMP + Diphosphate (R00515, EC 3.6.1.9). Catalysed by nucleoside triphosphate diphosphatase: mazG.
  CTP => dCTP. CTP + Formate <=> dCTP + CO2 + H2O (R11636, EC 1.1.98.6). Catalysed by ribonucleoside-triphosphate reductase (formate): nrdD.
  2'-Deoxyinosine 5'-phosphate => Deoxyinosine. 2'-Deoxyinosine 5'-phosphate + H2O <=> Deoxyinosine + Orthophosphate (R12958, EC 3.1.3.5). Catalysed by 5'/3'-nucleotidase: surE.
  Deoxyinosine <=> Hypoxanthine. Deoxyinosine + Orthophosphate <=> Hypoxanthine + 2-Deoxy-D-ribose 1-phosphate (R02748, EC 2.4.2.1). Catalysed by purine-nucleoside phosphorylase: deoD.
  dAMP => Deoxyadenosine. dAMP + H2O <=> Deoxyadenosine + Orthophosphate (R02088, EC 3.1.3.5). Catalysed by 5'/3'-nucleotidase: surE.
  Deoxyadenosine <=> Adenine. Deoxyadenosine + Orthophosphate <=> Adenine + 2-Deoxy-D-ribose 1-phosphate (R02557, EC 2.4.2.1). Catalysed by purine-nucleoside phosphorylase: deoD.

[Modules complete in this genome]
  Adenine ribonucleotide biosynthesis, IMP => ADP,ATP (M00049)
